CoA synthesis in Abiotrophia defectiva ATCC 49176
Subsystem of panAbiotrophia (opencobra/cobratoolbox), a genome-scale metabolic model of Abiotrophia defectiva ATCC 49176. It holds 7 reactions and 6 genes.

- apoprotein + Coenzyme A -> acyl carrier protein + proton + adenosine 3,5-bismonophosphate(4-) in the cytosol. acyl-carrier protein synthase (EC 2.7.8.7), encoded by 592010.4.peg.2614.
- 2-Dehydropantoate + proton + Nicotinamide adenine dinucleotide phosphate - reduced <-> Nicotinamide adenine dinucleotide phosphate + (R)-Pantoate in the cytosol. 2 dehydropantoate 2 reductase, encoded by 592010.4.peg.2788 or 592010.4.peg.3103.
- ATP + (R)-Pantothenate -> D-4-Phosphopantothenate + ADP + proton in the cytosol. Pantothenate Kinase (EC 2.7.1.33), encoded by 592010.4.peg.1094.
- D-4-Phosphopantothenate + ATP + L-cysteine -> N-((R)-4-Phosphopantothenoyl)-L-cysteine + AMP + proton + Diphosphate in the cytosol. Phosphopantothenate-Cysteine Ligase (EC 6.3.2, 6.3.2.5), no gene assigned.
- N-((R)-4-Phosphopantothenoyl)-L-cysteine + proton -> Carbon dioxide + Pantetheine 4-phosphate in the cytosol. Phosphopantothenoylcysteine Decarboxylase (EC 4.1.1.36), no gene assigned.
- ATP + proton + Pantetheine 4-phosphate -> Dephospho-CoA + Diphosphate in the cytosol. Phosphopantetheine Adenylyltransferase (Ec 2.7.7.3), encoded by 592010.4.peg.2930.
- ATP + Dephospho-CoA -> ADP + Coenzyme A + proton in the cytosol. Dephospho Coenzyme A Kinase (EC 2.7.1.24), encoded by 592010.4.peg.133.

Genes: 592010.4.peg.2614, 592010.4.peg.133, 592010.4.peg.2788, 592010.4.peg.3103, 592010.4.peg.1094, 592010.4.peg.2930